One subsystem of bin23.fa_assembly.RAST.mdl (vicru93/Community-scale-metabolic-modelling-in-AD), a genome-scale metabolic model of an organism or community that the file does not name: 14 reactions and 20 genes.
The model file names no subsystems; reactions are grouped by the subsystem or pathway that their identifiers have in BiGG, VMH, KEGG or MetaCyc, so a group may be only a fragment of its pathway.

1. alpha,alpha-Trehalose-6-phosphate phosphoglucohydrolase, EC 3.2.1.93, 3.2.1.122
   H2O + Trehalose 6-phosphate ⇌ D-Glucose + D-glucose-6-phosphate  (cytosol)
   Genes: bin23.fa_assembly.RAST.CDS.1995 and bin23.fa_assembly.RAST.CDS.1995_mRNA

2. Amylomaltase (maltotetraose), EC 2.4.1.25, 4.2.1.131, 2.4.1.8, 3.2.1.20
   Maltose + Maltotetraose ⇌ D-Glucose + Maltopentaose  (cytosol)
   Genes: bin23.fa_assembly.RAST.CDS.1246_mRNA and bin23.fa_assembly.RAST.CDS.1246

3. alpha,alpha-Trehalose:orthophosphate beta-D-glucosyltransferase, EC 2.4.1.64
   Phosphate + TRHL ⇌ D-Glucose + beta-D-Glucose 1-phosphate  (cytosol)
   Genes: bin23.fa_assembly.RAST.CDS.1177

4. Maltose:phosphate 1-beta-D-glucosyltransferase, EC 2.4.1.8
   Phosphate + Maltose ⇌ D-Glucose + beta-D-Glucose 1-phosphate  (cytosol)
   Genes: bin23.fa_assembly.RAST.CDS.1177

5. Amylomaltase (maltopentaose), EC 2.4.1.25, 4.2.1.131, 2.4.1.8, 3.2.1.20
   Maltose + Maltopentaose ⇌ D-Glucose + Maltohexaose  (cytosol)
   Genes: bin23.fa_assembly.RAST.CDS.1246_mRNA and bin23.fa_assembly.RAST.CDS.1246

6. Amylomaltase (maltotriose), EC 2.4.1.25, 4.2.1.131, 2.4.1.8, 3.2.1.20
   Maltose + Amylotriose ⇌ D-Glucose + Maltotetraose  (cytosol)
   Genes: bin23.fa_assembly.RAST.CDS.1246_mRNA and bin23.fa_assembly.RAST.CDS.1246

7. Maltodextrin glucosidase (maltotriose), EC 2.4.1.8, 3.2.1.20
   H2O + Amylotriose ⇌ D-Glucose + Maltose  (cytosol)
   Genes: bin23.fa_assembly.RAST.CDS.1887 and bin23.fa_assembly.RAST.CDS.1887_mRNA

8. cellobiose:phosphate alpha-D-glucosyltransferase, EC 2.4.1.20
   Phosphate + CELB ⇌ D-Glucose + Glucose-1-phosphate  (cytosol)
   Genes: bin23.fa_assembly.RAST.CDS.302 and bin23.fa_assembly.RAST.CDS.302_mRNA

9. ATP:alpha-D-glucose-1-phosphate adenylyltransferase, EC 2.7.7.27
   ATP + Glucose-1-phosphate → PPi + ADPglucose  (cytosol)
   Genes: bin23.fa_assembly.RAST.CDS.863_mRNA and bin23.fa_assembly.RAST.CDS.863

10. maltose glucohydrolase, EC 3.2.1.20
   H2O + Maltose → 2 D-Glucose  (cytosol)
   Genes: bin23.fa_assembly.RAST.CDS.1887 and bin23.fa_assembly.RAST.CDS.1887_mRNA

11. Maltose alpha-D-glucosylmutase, EC 5.4.99.16
   Maltose ⇌ TRHL  (cytosol)
   Genes: bin23.fa_assembly.RAST.CDS.1308 and bin23.fa_assembly.RAST.CDS.1308_mRNA

12. beta-D-Glucose 1-phosphate 1,6-phosphomutase, EC 5.4.2.6
   beta-D-Glucose 1-phosphate ⇌ beta-D-Glucose 6-phosphate  (cytosol)
   Genes: bin23.fa_assembly.RAST.CDS.29_mRNA and bin23.fa_assembly.RAST.CDS.29

13. UDP-D-glucuronate carboxy-lyase (UDP-D-xylose-forming), EC 4.1.1.35
   H+ + UDPglucuronate → CO2 + UDP-xylose  (cytosol)
   Genes: bin23.fa_assembly.RAST.CDS.1170 and bin23.fa_assembly.RAST.CDS.480 and bin23.fa_assembly.RAST.CDS.1170_mRNA and bin23.fa_assembly.RAST.CDS.480_mRNA

14. cellobiose glucohydrolase, EC 3.2.1.21, 3.2.1.74
   H2O + CELB → 2 D-Glucose  (cytosol)
   Genes: bin23.fa_assembly.RAST.CDS.1011

Genes: bin23.fa_assembly.RAST.CDS.1887, bin23.fa_assembly.RAST.CDS.1887_mRNA, bin23.fa_assembly.RAST.CDS.1246_mRNA, bin23.fa_assembly.RAST.CDS.1246, bin23.fa_assembly.RAST.CDS.1308, bin23.fa_assembly.RAST.CDS.1308_mRNA, bin23.fa_assembly.RAST.CDS.863_mRNA, bin23.fa_assembly.RAST.CDS.863, bin23.fa_assembly.RAST.CDS.1177, bin23.fa_assembly.RAST.CDS.29_mRNA, bin23.fa_assembly.RAST.CDS.29, bin23.fa_assembly.RAST.CDS.1995, bin23.fa_assembly.RAST.CDS.1995_mRNA, bin23.fa_assembly.RAST.CDS.1170, bin23.fa_assembly.RAST.CDS.480, bin23.fa_assembly.RAST.CDS.1170_mRNA, bin23.fa_assembly.RAST.CDS.480_mRNA, bin23.fa_assembly.RAST.CDS.1011, bin23.fa_assembly.RAST.CDS.302, bin23.fa_assembly.RAST.CDS.302_mRNA

Subsystem: Starch and sucrose metabolism